One subsystem of Helicobacter_pylori_oki673_SEED_model (emmamglass/reconstructor), a genome-scale metabolic model of Helicobacter pylori oki673: 4 reactions and 4 genes.
The model file names no subsystems; reactions are grouped by the subsystem or pathway that their identifiers have in BiGG, VMH, KEGG or MetaCyc, so a group may be only a fragment of its pathway.

- H+ + L-Cysteate <-> CO2 + Taurine in the cytosol_0. 3 Sulfo L alanine carboxy lyase taurine forming (EC 4.1.1.-, 4.1.1.15, 4.1.1.29), encoded by fig|1382925.3.peg.1048.
- L-Arginine + Taurine <-> Ornithine + Taurocyamine in the cytosol_0. L-arginine:taurine amidinotransferase (EC 2.1.4.1), encoded by fig|1382925.3.peg.1515.
- ATP + Acetate <-> ADP + Acetylphosphate in the cytosol_0. ATP:acetate phosphotransferase (EC 2.7.2.1, 2.7.2.15), encoded by fig|1382925.3.peg.939.
- Phosphate + Acetyl-CoA <-> CoA + Acetylphosphate in the cytosol_0. acetyl CoA phosphate acetyltransferase (EC 2.3.1.8), encoded by fig|1382925.3.peg.940.

Subsystem: Taurine and hypotaurine metabolism